Dipeptidases in Saccharomyces cerevisiae S288C
Subsystem of The Consensus Genome-Scale Metabolic Model of Yeast (hongzhonglu/digital_cell_course), a genome-scale metabolic model of Saccharomyces cerevisiae S288C. It holds 9 reactions.

reaction | equation | compartment | EC | gene rule | PMID
r_4362: dipeptidase | H2O + Gly-Met → L-methionine + L-glycine | vacuole | 3.4.13.18 | - | -
r_4386: dipeptidase | H2O + Ala-Asp → L-aspartate + L-alanine | vacuole | 3.4.13.18 | - | -
r_4409: L-alanyl-gamma-L-glutamate peptidase | H2O + Ala-Glu → L-glutamate + L-alanine | vacuole | 3.4.13.18 | - | -
r_4414: cytosol nonspecific dipeptidase | H2O + Ala-Gln → L-glutamine + L-alanine | vacuole | 3.4.13.18 | - | -
r_4415: Cytosol non-specific dipeptidase | H2O + Ala-His → L-histidine + L-alanine | vacuole | 3.4.13.18 | - | -
r_4416: Cytosol non-specific dipeptidase | H2O + Ala-Thr → L-alanine + L-threonine | vacuole | 3.4.13.18 | - | -
r_4417: Cytosol non-specific dipeptidase | H2O + Gly-Asn → L-asparagine + L-glycine | vacuole | 3.4.13.18 | - | -
r_4418: Cytosol non-specific dipeptidase | H2O + Gly-Gln → L-glutamine + L-glycine | vacuole | 3.4.13.18 | - | -
r_4439: cytosol nonspecific dipeptidase | H2O + Gly-Glu → L-glutamate + L-glycine | vacuole | 3.4.13.18 | - | -